phosphatidylglycerol synthesis, chloroplast in Arabidopsis thaliana
Subsystem of Model Exported from COBRA Toolbox (emilpaulitz/PCM), a genome-scale metabolic model of Arabidopsis thaliana. It holds 3 reactions and 3 genes.

1. omega-6 fatty acid desaturase, chloroplastic, EC 1.14.19.23
   O2, oxygen [chloroplast] + 2 H+, proton [chloroplast] + 2 Reduced ferredoxin [chloroplast] + [GP0401] PG(18:1(9Z)/16:1(3E)), prokaryotic [chloroplastMembrane] => 2 H2O, water [chloroplast] + 2 Oxidized ferredoxin [chloroplast] + [GP0401] PG(18:2(9Z,12Z)/16:1(3E)), prokaryotic [chloroplastMembrane]
   Genes: LOC107759483 or LOC107809769

2. phosphatidylglycerol-phosphate phosphatase, EC 3.1.3.27
   H2O, water [chloroplast] + [GP0501] PGP(18:1(9Z)/16:0), prokaryotic [chloroplastMembrane] => Orthophosphate [chloroplast] + [GP0401] PG(18:1(9Z)/16:0), prokaryotic [chloroplastMembrane]
   KEGG R02029; MetaNetX MNXR147493

3. sn-2 acyl-lipid omega-3 desaturase, chloroplastic, EC 1.14.19.35
   O2, oxygen [chloroplast] + 2 H+, proton [chloroplast] + 2 Reduced ferredoxin [chloroplast] + [GP0401] PG(18:2(9Z,12Z)/16:1(3E)), prokaryotic [chloroplastMembrane] => 2 H2O, water [chloroplast] + 2 Oxidized ferredoxin [chloroplast] + [GP0401] PG(18:3(9Z,12Z,15Z)/16:1(3E)), prokaryotic [chloroplastMembrane]
   Genes: lcl_NW_015863602.1_prot_XP_016515722.1_28039
   Evidence: PMID 15545277